Vitamin B6 metabolism in Escherichia coli 55989
Subsystem of AGORA2 Escherichia coli 55989, a genome-scale metabolic model of Escherichia coli 55989, version 2.01. It holds 15 reactions and 20 genes.

- D-Erythrose 4-phosphate + Water + Nicotinamide adenine dinucleotide <-> 4-Phospho-D-erythronate + 2 proton + Nicotinamide adenine dinucleotide - reduced in the cytosol. Erythrose 4-phosphate dehydrogenase (EC 1.2.1.72), encoded by 585055.8.1579.peg.
- 4-Phospho-D-erythronate + Nicotinamide adenine dinucleotide <-> proton + Nicotinamide adenine dinucleotide - reduced + 2-Oxo-3-hydroxy-4-phosphobutanoate in the cytosol. Erythronate 4-phosphate (4per) dehydrogenase (EC 1.1.1.290), encoded by 585055.8.2607_3.peg or 585055.8.3239_4.peg.
- L-glutamate + 2-Oxo-3-hydroxy-4-phosphobutanoate <-> 2-Oxoglutarate + O-Phospho-4-hydroxy-L-threonine in the cytosol. O-Phospho-4-hydroxy-L-threonine:2-oxoglutarate aminotransferase (EC 2.6.1.52), encoded by 585055.8.970.peg.
- Water + O-Phospho-4-hydroxy-L-threonine -> 4-Hydroxy-L-threonine + hydrogenphosphate in the cytosol. 4-Hydroxy-L-threonine synthase (EC 4.2.3.1), encoded by EC55989_RS00020 or WP_000781063.1.
- Nicotinamide adenine dinucleotide + O-Phospho-4-hydroxy-L-threonine <-> 2-Amino-3-oxo-4-phosphonooxybutyrate + proton + Nicotinamide adenine dinucleotide - reduced in the cytosol. NAD-dependent threonine 4-phosphate dehydrogenase (EC 1.1.1.262), encoded by 585055.8.54_6.peg.
- 2-Amino-3-oxo-4-phosphonooxybutyrate + proton -> 3-Amino-2-oxopropyl phosphate + Carbon dioxide in the cytosol. 4-hydroxythreonine-4-phosphate dehydrogenase (EC 1.1.1.262), encoded by EC55989_RS00270 or WP_000241233.1.
- 3-Amino-2-oxopropyl phosphate + 1-deoxy-D-xylulose 5-phosphate -> 2 Water + proton + Pyridoxine 5-phosphate + hydrogenphosphate in the cytosol. pyridoxine 5-phosphate synthase (EC 2.6.99.2), encoded by 585055.8.2890.peg.
- O2 + Pyridoxine 5-phosphate -> Hydrogen peroxide + Pyridoxal 5-phosphate in the cytosol. Pyridoxine 5-Phosphate Oxidase (EC 1.4.3.5), encoded by 585055.8.1837.peg.
- Water + Pyridoxal 5-phosphate -> hydrogenphosphate + Pyridoxal in the cytosol. Pyridoxal 5-Phosphate Phosphatase (EC 3.1.3.74), encoded by 585055.8.759_16.peg.
- ATP + Pyridoxal -> ADP + proton + Pyridoxal 5-phosphate in the cytosol. Pyridoxal Kinase (EC 2.7.1.35), encoded by 585055.8.1835_11.peg or 585055.8.2742_11.peg.
- Nicotinamide adenine dinucleotide + Pyridoxine 5-phosphate -> proton + Nicotinamide adenine dinucleotide - reduced + Pyridoxal 5-phosphate in the cytosol. pyridoxine 5-phosphate oxidase (anaerboic (EC 1.4.3.5), no gene assigned.
- Nicotinamide adenine dinucleotide + O-Phospho-4-hydroxy-L-threonine <-> 3-Amino-2-oxopropyl phosphate + Carbon dioxide + Nicotinamide adenine dinucleotide - reduced in the cytosol. 4-(phosphonooxy)threonine:NAD oxidoreductase, encoded by EC55989_RS00270 or WP_000241233.1.
- ATP + Pyridoxamine -> ADP + proton + Pyridoxamine 5-phosphate in the cytosol. Pyridoxamine Kinase (EC 2.7.1.35), encoded by (EC55989_RS09300 or WP_000789751.1 or EC55989_RS13950) or (WP_000241660.1 or EC55989_RS00015).
- Water + O2 + Pyridoxamine 5-phosphate -> Hydrogen peroxide + Ammonium + Pyridoxal 5-phosphate in the cytosol. Pyridoxamine 5-Phosphate Oxidase (EC 1.4.3.5), encoded by EC55989_RS09310.
- ATP + Pyridoxine -> ADP + proton + Pyridoxine 5-phosphate in the cytosol. Pyridoxine Kinase (EC 2.7.1.35), encoded by (EC55989_RS13950 or EC55989_RS09300 or WP_000789751.1) or (EC55989_RS00015 or WP_000241660.1).